Pathway: Fructose and mannose metabolism - Arthrobacter sp. 24S4-2
KEGG pathway artz00051
Organism: Arthrobacter sp. 24S4-2 (Prokaryotes > Bacteria > Actinomycetota > Arthrobacter)
Projected from a reference pathway through KEGG orthologs, so not all of it need apply to this organism.
Only part of this genome's gene assignments is listed here.
Class: Metabolism > Carbohydrate metabolism

GDP-Man biosynthesis, Fru-6P => GDP-Man (module M01000, complete in this genome):
1. D-Fructose 6-phosphate <=> D-Mannose 6-phosphate. D-Mannose 6-phosphate <=> D-Fructose 6-phosphate (R00772, EC 5.3.1.8). Catalysed by mannose-6-phosphate isomerase: manA (FCN77_06895).
2. D-Mannose 6-phosphate <=> D-Mannose 1-phosphate. Reaction R01818.
3. D-Mannose 1-phosphate => GDP-mannose. GTP + D-Mannose 1-phosphate <=> Diphosphate + GDP-mannose (R00885, EC 2.7.7.13). Catalysed by mannose-1-phosphate guanylyltransferase: FCN77_06610.

Further reactions:
- D-Fructose 1,6-bisphosphate => D-Fructose 6-phosphate. D-Fructose 1,6-bisphosphate + H2O <=> D-Fructose 6-phosphate + Orthophosphate (R00762, EC 3.1.3.11). Catalysed by fructose-1,6-bisphosphatase II: glpX (FCN77_06880).
- D-Fructose 1,6-bisphosphate <=> D-Glyceraldehyde 3-phosphate. D-Fructose 1,6-bisphosphate <=> Glycerone phosphate + D-Glyceraldehyde 3-phosphate (R01068, EC 4.1.2.13). Catalysed by fructose-bisphosphate aldolase, class II: fbaA (FCN77_03015).
- D-Fructose 1-phosphate <=> Glycerone phosphate + D-Glyceraldehyde (R02568, EC 4.1.2.13). Catalysed by fructose-bisphosphate aldolase, class II: fbaA.
- L-Rhamnose <=> L-Rhamnulose (R02437, EC 5.3.1.14). Catalysed by L-rhamnose isomerase / sugar isomerase: rhaI (FCN77_20970).
- alpha-D-Glucose <=> D-Fructose (R00878, EC 5.3.1.5). Catalysed by xylose isomerase: xylA (FCN77_15980).
- D-Allose 6-phosphate <=> D-Allulose 6-phosphate (R09030, EC 5.3.1.6). Catalysed by ribose 5-phosphate isomerase B: FCN77_04900, FCN77_15865.
- L-Fucono-1,5-lactone => L-Fuconate. L-Fucono-1,5-lactone + H2O <=> L-Fuconate (R10689, EC 3.1.1.120). Catalysed by L-fucono-1,5-lactonase: FCN77_23065.

Modules complete in this genome:
- GDP-Man biosynthesis, Fru-6P => GDP-Man (M01000)
